Model Exported from COBRA Toolbox (emilpaulitz/PCM): genome-scale metabolic model of an organism or community that the file does not name
File ath.Shahdara.tmpVer.ecModel.yml in the GitHub repository emilpaulitz/PCM.

The model has 2915 reactions, 1701 metabolites and 473 genes. Metabolites by compartment: chloroplast 1414, chloroplastMembrane 101, plastoglobuli 96, cytosol 77, outerChloroplastEnvelopeMembrane 12, thylakoidLumen 1.

Subsystems (reactions, genes):
- Reactions with no subsystem: 697, 473
- lipid remodeling, cold stress: 304, 2
- SLIME pseudo reaction: 210, 0
- transport: 119, 8
- 2-Oxocarboxylic acid metabolism: 105, 37
- Carotenoid metabolism: 88, 12
- fatty acid synthesis: 80, 21
- porphyrin and chlorophyll metabolism: 59, 27
- Cysteine and methionine metabolism: 57, 16
- Purine metabolism: 57, 17
- Calvin-Benson cycle: 53, 25
- Starch and sucrose metabolism: 52, 24
- export: 52, 0
- Nucleotide metabolism: 51, 7
- Pyrimidine metabolism: 46, 17
- Arginine and proline metabolism: 44, 16
- Glycine, serine and threonine metabolism: 44, 22
- Phenylalanine, tyrosine and tryptophan biosynthesis: 43, 18
- terpenoid backbone biosynthesis: 41, 16
- Alanine, aspartate and glutamate metabolism: 40, 16
- Metabolism of xenobiotics by cytochrome P450: 38, 4
- Valine, leucine and isoleucine biosynthesis: 36, 12
- galactolipid synthesis, prokaryotic pathway: 36, 4
- MetaCyc:Calvin-Benson-Bassham cycle: 35, 20
- Lightreactions: 34, 69
- Water-water cycle: 31, 48
- MetaCyc:glycolysis I (from glucose 6-phosphate): 30, 18
- Glucosinolate biosynthesis: 29, 10
- Aminoacyl-tRNA biosynthesis: 29, 10
- MetaCyc:glycolysis II (from fructose 6-phosphate): 28, 17
- MetaCyc:gluconeogenesis I: 28, 14
- MetaCyc:phytyl diphosphate biosynthesis: 27, 9
- MetaCyc:glycolysis IV: 26, 16
- Lysine biosynthesis: 26, 8
- import: 25, 0
- Glycolysis / Gluconeogenesis: 25, 14
- Pyruvate metabolism: 25, 15
- Ubiquinone and other terpenoid-quinone biosynthesis: 23, 7
- Oxidative phosphate pentose cycle: 22, 10
- exchange: 21, 0
- MetaCyc:Rubisco shunt: 21, 16
- MetaCyc:sucrose biosynthesis I (from photosynthesis): 19, 9
- Histidine metabolism: 19, 11
- galactolipid synthesis, eukaryotic pathway: 18, 3
- Fructose and mannose metabolism: 18, 8
- starch synthesis: 17, 9
- Pantothenate and CoA biosynthesis: 17, 5
- Galactose metabolism: 17, 3
- Valine, leucine and isoleucine degradation: 17, 1
- pseudo reaction: 16, 0
- MetaCyc:L-arginine biosynthesis II (acetyl cycle): 16, 9
- starch degradation: 16, 9
- photorespiration: 16, 9
- Riboflavin metabolism: 16, 5
- Shikimate Pathway: 16, 8
- Nitrogen metabolism: 15, 6
- Butanoate metabolism: 15, 5
- MetaCyc:L-histidine biosynthesis: 15, 8
- Tryptophan metabolism: 15, 13
- Pentose phosphate pathway: 14, 8
- MetaCyc:methylerythritol phosphate pathway II: 14, 8
- MetaCyc:L-lysine biosynthesis VI: 14, 9
- MetaCyc:geranylgeranyl diphosphate biosynthesis: 14, 7
- MetaCyc:plaunotol biosynthesis: 14, 7
- Strigol biosynthesis: 14, 4
- MetaCyc:L-phenylalanine biosynthesis II: 13, 6
- MetaCyc:L-tryptophan biosynthesis: 13, 10
- Phylloquinone biosynthesis: 13, 0
- MetaCyc:starch biosynthesis: 12, 7
- MetaCyc:polyisoprenoid biosynthesis: 12, 7
- MetaCyc:L-valine biosynthesis: 12, 4
- Vitamin B6 metabolism: 12, 6
- Plastoquinone biosynthesis: 12, 7
- MetaCyc:L-leucine biosynthesis: 12, 8
- Selenocompound metabolism: 12, 8
- MetaCyc:methylerythritol phosphate pathway I: 11, 7
- Glyoxylate and dicarboxylate metabolism: 11, 4
- Nicotinate and nicotinamide metabolism: 11, 2
- MetaCyc:L-serine biosynthesis I: 11, 6
- MetaCyc:D-galactose degradation I (Leloir pathway): 10, 1
- MetaCyc:sucrose biosynthesis II: 10, 3
- MetaCyc:sucrose degradation II (sucrose synthase): 10, 4
- Glutathione metabolism: 10, 6
- MetaCyc:L-citrulline biosynthesis: 10, 5
- MetaCyc:stachyose degradation: 10, 1
- MetaCyc:L-tyrosine degradation I: 10, 5
- THF biosynthesis: 10, 5
- MetaCyc:vitamin E biosynthesis (tocopherols): 10, 5
- ABA precursors: 10, 3
- MetaCyc:5-aminoimidazole ribonucleotide biosynthesis I: 9, 6
- Propanoate metabolism: 9, 5
- MetaCyc:L-ornithine biosynthesis I: 9, 3
- Ascorbate and aldarate metabolism: 9, 2
- MetaCyc:chorismate biosynthesis from 3-dehydroquinate: 9, 4
- MetaCyc:2-carboxy-1,4-naphthoquinol biosynthesis: 9, 1
- Pinene, camphor and geraniol degradation: 9, 9
- terpenoid backbone biosynthesis, MEP/DOXP pathway: 8, 4
- MetaCyc:inosine-5'-phosphate biosynthesis II: 8, 5
- glycerophospholipid metabolism: 8, 2
- Porphyrin metabolism: 8, 6
- MetaCyc:3-(4-hydroxyphenyl)pyruvate biosynthesis: 8, 4
- MetaCyc:L-isoleucine degradation I: 8, 2
- MetaCyc:pentose phosphate pathway (non-oxidative branch) I: 8, 4
- MetaCyc:L-phenylalanine biosynthesis III (cytosolic, plants): 8, 4
- MetaCyc:1,4-dihydroxy-2-naphthoate biosynthesis II (plants): 8, 1
- MetaCyc:lysine degradation II: 8, 8
- MetaCyc:lysine degradation III: 8, 8
- Chlorocyclohexane and chlorobenzene degradation: 8, 6
- cytokinin biosynthesis: 8, 1
- IMP synthesis: 7, 7
- MetaCyc:jasmonic acid biosynthesis: 7, 7
- oxylipin metabolism: 7, 7
- MetaCyc:assimilatory sulfate reduction II: 7, 7
- sulfur assimilation: 7, 7
- MetaCyc:heme b biosynthesis I (aerobic): 7, 6
- pyruvate decarboxylation: 7, 5
- MetaCyc:trans, trans-farnesyl diphosphate biosynthesis: 7, 6
- phosphatidylglycerol synthesis, chloroplast: 7, 7
- MetaCyc:flavin biosynthesis I (bacteria and plants): 7, 4
- Biosynthesis of various nucleotide sugars: 7, 1
- MetaCyc:UDP-N-acetyl-D-glucosamine biosynthesis II: 7, 1
- MetaCyc:L-phenylalanine degradation III: 7, 3
- MetaCyc:L-tyrosine biosynthesis II: 7, 3
- MetaCyc:urea cycle: 7, 5
- MetaCyc:3-dehydroquinate biosynthesis I: 7, 4
- MetaCyc:pyrimidine deoxyribonucleotides de novo biosynthesis I: 7, 1
- MetaCyc:L-arginine biosynthesis I (via L-ornithine): 6, 5
- MetaCyc:3,8-divinyl-chlorophyllide a biosynthesis I (aerobic, light-dependent): 6, 6
- MetaCyc:photorespiration I: 6, 7
- MetaCyc:photorespiration III: 6, 7
- MetaCyc:alpha-linolenate metabolites biosynthesis: 6, 3
- MetaCyc:UDP-alpha-D-glucose biosynthesis: 6, 2
- MetaCyc:dTDP-beta-L-rhamnose biosynthesis: 6, 1
- MetaCyc:tetrapyrrole biosynthesis I (from glutamate): 6, 5
- MetaCyc:NAD de novo biosynthesis I: 6, 2
- MetaCyc:nitrogen remobilization from senescing leaves: 6, 4
- MetaCyc:pyrimidine ribonucleotides interconversion: 6, 2
- C5-Branched dibasic acid metabolism: 6, 3
- MetaCyc:TCA cycle II (plants and fungi): 6, 3
- MetaCyc:TCA cycle variation V (plant): 6, 3
- MetaCyc:L-homoserine biosynthesis: 6, 4
- MetaCyc:D-galactose detoxification: 6, 0
- Thiamine metabolism: 6, 2
- Tyrosine metabolism: 6, 4
- glycerolipid metabolism: 6, 3
- Inositol phosphate metabolism: 6, 2
- MetaCyc:purine deoxyribonucleosides salvage: 6, 3
- MetaCyc:L-citrulline degradation: 6, 3
- MetaCyc:tetrahydrofolate biosynthesis II: 6, 5
- MetaCyc:methylglyoxal degradation I: 6, 3
- MetaCyc:methylglyoxal degradation VIII: 6, 3
- MetaCyc:rubber biosynthesis: 6, 6
- MetaCyc:neoxanthin biosynthesis: 6, 2
- Betalain biosynthesis: 6, 6
- MetaCyc:5-deoxystrigol biosynthesis: 6, 3
- MetaCyc:pentose phosphate pathway (oxidative branch) I: 5, 5
- MetaCyc:assimilatory sulfate reduction IV: 5, 5
- MetaCyc:Inorganic Nitrogen Assimilation: 5, 4
- MetaCyc:adenosine ribonucleotides de novo biosynthesis: 5, 4
- MetaCyc:NAD(P)/NADPH interconversion: 5, 2
- diacylglycerol synthesis, chloroplast: 5, 1
- MetaCyc:glucose and glucose-1-phosphate degradation: 5, 1
- MetaCyc:gamma-glutamyl cycle (plant pathway): 5, 4
- MetaCyc:guanosine ribonucleotides de novo biosynthesis: 5, 1
- MetaCyc:glyoxylate cycle: 5, 2
- MetaCyc:uracil degradation I (reductive): 5, 1
- MetaCyc:L-leucine degradation I: 5, 1
- MetaCyc:mevalonate pathway I (eukaryotes and bacteria): 5, 2
- MetaCyc:L-valine degradation I: 5, 1
- MetaCyc:UDP-alpha-D-galacturonate biosynthesis II (from D-galacturonate): 5, 2
- MetaCyc:pyrimidine deoxyribonucleotides de novo biosynthesis II: 5, 1
- Phenylpropanoid biosynthesis: 5, 3
- MetaCyc:phylloquinol biosynthesis: 5, 2
- alpha-Linolenic acid metabolism: 5, 4
- MetaCyc:sulfate activation for sulfonation: 4, 4
- MetaCyc:UMP biosynthesis I: 4, 2
- MetaCyc:ornithine-citrulline shuttle: 4, 4
- lysine synthesis: 4, 4
- sulfolipid synthesis, prokaryotic pathway: 4, 4
- MetaCyc:ammonia assimilation cycle II: 4, 4
- MetaCyc:glutamate-glutamine shuttle: 4, 4
- Exchange and demand reactions: 4, 0
- MetaCyc:GDP-alpha-D-glucose biosynthesis: 4, 1
- MetaCyc:adenosine nucleotides degradation I: 4, 0
- MetaCyc:L-glutamine degradation I: 4, 4
- MetaCyc:NAD salvage (plants): 4, 0
- MetaCyc:NAD salvage pathway V (PNC V cycle): 4, 0
- MetaCyc:L-glutamate degradation IV: 4, 0
- MetaCyc:S-methyl-5-thio-alpha-D-ribose 1-phosphate degradation I: 4, 1
- MetaCyc:pyridoxal 5'-phosphate salvage I: 4, 2
- MetaCyc:pyridoxal 5'-phosphate salvage II (plants): 4, 2
- MetaCyc:malate-oxaloacetate shuttle II: 4, 2
- MetaCyc:L-aspartate biosynthesis: 4, 2
- MetaCyc:L-aspartate degradation I: 4, 2
- Cyanoamino acid metabolism: 4, 0
- Sulfur metabolism: 4, 2
- MetaCyc:L-Ndelta-acetylornithine biosynthesis: 4, 0
- MetaCyc:L-arginine degradation VI (arginase 2 pathway): 4, 0
- MetaCyc:L-proline biosynthesis III (from L-ornithine): 4, 0
- Fatty acid metabolism: 4, 2
- MetaCyc:pyrimidine deoxyribonucleotide phosphorylation: 4, 1
- MetaCyc:L-isoleucine biosynthesis I (from threonine): 4, 3
- MetaCyc:detoxification of reactive carbonyls in chloroplasts: 4, 4
- MetaCyc:methylglyoxal degradation III: 4, 4
- MetaCyc:sucrose degradation III (sucrose invertase): 4, 2
- Biotin metabolism: 4, 0
- Phosphonate and phosphinate metabolism: 4, 3
- MetaCyc:zeaxanthin biosynthesis: 4, 2
- PRPP synthesis: 4, 4
- Redox cofactors: 3, 2
- sulfolipid synthesis, eukaryotic pathway: 3, 3
- MetaCyc:L-threonine biosynthesis: 3, 3
- MetaCyc:traumatin and (Z)-3-hexen-1-yl acetate biosynthesis: 3, 3
- pyrophosphate recycling: 3, 2
- MetaCyc:L-glutamate biosynthesis V: 3, 3
- MetaCyc:UTP and CTP de novo biosynthesis: 3, 2
- MetaCyc:gamma-glutamyl cycle: 3, 2
- MetaCyc:reactive oxygen species degradation: 3, 2
- MetaCyc:CMP phosphorylation: 3, 1
- MetaCyc:4-aminobutanoate degradation I: 3, 0
- MetaCyc:GDP-mannose biosynthesis: 3, 1
- MetaCyc:pseudouridine degradation: 3, 0
- MetaCyc:cyanide detoxification I: 3, 0
- MetaCyc:4-aminobenzoate biosynthesis I: 3, 5
- Salicylic acid biosynthesis: 3, 1
- MetaCyc:allantoin degradation to ureidoglycolate II (ammonia producing): 3, 0
- MetaCyc:biotin biosynthesis from 8-amino-7-oxononanoate I: 3, 0
- MetaCyc:cyanate degradation: 3, 1
- MetaCyc:trans-zeatin biosynthesis: 3, 1
- MetaCyc:selenate reduction: 3, 3
- CDP-diacylglycerol synthesis, chloroplast: 2, 2
- lysophosphatidic acid synthesis, chloroplast: 2, 1
- MetaCyc:ammonia assimilation cycle I: 2, 2
- MetaCyc:L-methionine biosynthesis II: 2, 2
- phosphatidic acid synthesis, chloroplast: 2, 1
- NAD synthesis: 2, 1
- MetaCyc:nitric oxide biosynthesis I (plants): 2, 1
- MetaCyc:glutathione-peroxide redox reactions: 2, 2
- MetaCyc:S-adenosyl-L-methionine salvage II: 2, 1
- MetaCyc:L-alanine degradation II (to D-lactate): 2, 1
- MetaCyc:L-glutamate degradation I: 2, 1
- MetaCyc:superoxide radicals degradation: 2, 1
- Pentose and glucuronate interconversions: 2, 0
- MetaCyc:malate-oxaloacetate shuttle I: 2, 1
- MetaCyc:allantoin degradation to glyoxylate II: 2, 0
- MetaCyc:glutathione biosynthesis: 2, 2
- MetaCyc:L-serine biosynthesis II: 2, 0
- MetaCyc:L-arginine degradation I (arginase pathway): 2, 0
- MetaCyc:L-ornithine biosynthesis II: 2, 0
- MetaCyc:pyruvate fermentation to (S)-lactate: 2, 0
- MetaCyc:glycine biosynthesis: 2, 0
- MetaCyc:mannitol biosynthesis: 2, 0
- MetaCyc:glycerol degradation I: 2, 0
- MetaCyc:glutathione degradation: 2, 2
- MetaCyc:pyrimidine nucleobases salvage I: 2, 1
- MetaCyc:pyrimidine salvage pathway: 2, 1
- MetaCyc:photosynthesis light reactions I (plastocyanin): 2, 2
- MetaCyc:homocysteine and cysteine interconversion: 2, 1
- MetaCyc:ketogenesis: 2, 0
- Styrene degradation: 2, 0
- MetaCyc:UDP-alpha-D-galacturonate biosynthesis I (from UDP-D-glucuronate): 2, 0
- MetaCyc:S-methyl-5'-thioadenosine degradation I: 2, 0
- MetaCyc:UDP-beta-L-arabinose biosynthesis I (from UDP-alpha-D-xylose): 2, 0
- MetaCyc:beta-alanine biosynthesis II: 2, 0
- MetaCyc:salicylate biosynthesis I: 2, 1
- MetaCyc:salicylate biosynthesis II: 2, 1
- Steroid hormone biosynthesis: 2, 0
- MetaCyc:allantoin degradation to ureidoglycolate I (urea producing): 2, 0
- Sphingolipid metabolism: 2, 0
- Polyketide sugar unit biosynthesis: 2, 0
- MetaCyc:coenzyme A biosynthesis II (eukaryotic): 2, 0
- MetaCyc:gallate biosynthesis: 2, 1
- MetaCyc:L-proline biosynthesis I (from L-glutamate): 2, 0
- MetaCyc:L-proline degradation I: 2, 0
- MetaCyc:4-amino-2-methyl-5-diphosphomethylpyrimidine biosynthesis I: 2, 1
- MetaCyc:6-hydroxymethyl-dihydropterin diphosphate biosynthesis I: 2, 0
- MetaCyc:cyanide degradation: 2, 0
- MetaCyc:seleno-amino acid biosynthesis (plants): 2, 2
- MetaCyc:beta-carotene biosynthesis: 2, 0
- MetaCyc:D-sorbitol degradation I: 2, 1
- Steroid biosynthesis: 2, 0
- MetaCyc:violaxanthin, antheraxanthin and zeaxanthin interconversion: 2, 1
- MetaCyc:abscisic acid biosynthesis: 2, 1
- MetaCyc:alpha-carotene biosynthesis: 2, 1
- MetaCyc:ascorbate glutathione cycle: 2, 2
- MetaCyc:trans-lycopene biosynthesis II (oxygenic phototrophs and green sulfur bacteria): 2, 1
- MetaCyc:CO2 fixation into oxaloacetate (anaplerotic): 2, 1
- MetaCyc:vitamin E biosynthesis (tocotrienols): 2, 1
- MetaCyc:UDP-alpha-D-galactose biosynthesis: 2, 0
- UDP-galactose synthesis: 2, 0
- UMP synthesis: 1, 2
- MetaCyc:geranyl diphosphate biosynthesis: 1, 0
- THF recycling: 1, 0
- MetaCyc:L-glutamine biosynthesis I: 1, 1
- glutamine synthesis: 1, 1
- lipid remodeling, heat shock stress: 1, 0
- MetaCyc:NADP biosynthesis: 1, 1
- NADP synthesis: 1, 1
- MetaCyc:nitrate reduction II (assimilatory): 1, 1
- nitrate assimilation: 1, 1
- phosphatidylglycerophosphate synthesis, chloroplast: 1, 1
- MetaCyc:L-glutamate biosynthesis IV: 1, 1
- MetaCyc:urea degradation II: 1, 0
- MetaCyc:L-methionine degradation I (to L-homocysteine): 1, 0
- MetaCyc:glycine degradation: 1, 1
- MetaCyc:UDP-alpha-D-glucuronate biosynthesis (from UDP-glucose): 1, 0
- MetaCyc:UDP-beta-L-rhamnose biosynthesis: 1, 0
- MetaCyc:L-asparagine degradation I: 1, 0
- MetaCyc:L-asparagine biosynthesis I: 1, 0
- MetaCyc:4-aminobutanoate degradation IV: 1, 0
- MetaCyc:D-mannose degradation I: 1, 0
- MetaCyc:mannitol degradation II: 1, 0
- Aminobenzoate degradation: 1, 0
- MetaCyc:trehalose biosynthesis I: 1, 0
- MetaCyc:glycerol-3-phosphate shuttle: 1, 0
- MetaCyc:GDP-L-fucose biosynthesis I (from GDP-D-mannose): 1, 0
- MetaCyc:L-cysteine biosynthesis I: 1, 1
- MetaCyc:adenosine deoxyribonucleotides de novo biosynthesis I: 1, 1
- MetaCyc:phytate degradation I: 1, 1
- MetaCyc:D-myo-inositol (1,4,5)-trisphosphate degradation: 1, 1
- MetaCyc:myo-inositol biosynthesis: 1, 1
- MetaCyc:guanine and guanosine salvage III: 1, 0
- MetaCyc:UDP-alpha-D-xylose biosynthesis: 1, 0
- MetaCyc:phosphatidylethanolamine biosynthesis II: 1, 0
- MetaCyc:UDP-alpha-D-glucuronate biosynthesis (from myo-inositol): 1, 0
- MetaCyc:guanosine deoxyribonucleotides de novo biosynthesis I: 1, 1
- MetaCyc:pyrimidine ribonucleosides salvage I: 1, 0
- MetaCyc:pyrimidine ribonucleosides salvage II: 1, 0
- Diterpenoid biosynthesis: 1, 1
- MetaCyc:ent-kaurene biosynthesis I: 1, 1
- MetaCyc:pyrimidine deoxyribonucleotides dephosphorylation: 1, 0
- MetaCyc:cinnamate esters biosynthesis: 1, 0
- MetaCyc:phosphopantothenate biosynthesis I: 1, 0
- MetaCyc:pyrimidine deoxyribonucleosides salvage: 1, 0
- MetaCyc:plastoquinol-9 biosynthesis I: 1, 1
- MetaCyc:coniferin metabolism: 1, 0
- MetaCyc:siroheme biosynthesis: 1, 1
- MetaCyc:serotonin and melatonin biosynthesis II: 1, 1
- MetaCyc:sphingolipid biosynthesis (plants): 1, 0
- MetaCyc:tetrahydrofolate biosynthesis I: 1, 0
- MetaCyc:indole-3-acetate biosynthesis II: 1, 0
- MetaCyc:GDP-L-fucose biosynthesis II (from L-fucose): 1, 0
- MetaCyc:L-arginine degradation X (arginine monooxygenase pathway): 1, 0
- MetaCyc:phytochromobilin biosynthesis: 1, 1
- Degradation of aromatic compounds: 1, 0
- MetaCyc:salidroside biosynthesis: 1, 1
- Lipopolysaccharide biosynthesis: 1, 0
- MetaCyc:glycine betaine biosynthesis III (plants): 1, 1
- Anthocyanin biosynthesis: 1, 0
- MetaCyc:anthocyanidin modification (Arabidopsis): 1, 0
- MetaCyc:lutein biosynthesis: 1, 0
- MetaCyc:1D-myo-inositol hexakisphosphate biosynthesis III (Spirodela polyrrhiza): 1, 0
- MetaCyc:heme a biosynthesis: 1, 0
- MetaCyc:VTC2 cycle: 1, 0
- MetaCyc:octaprenyl diphosphate biosynthesis: 1, 0
- Sesquiterpenoid and triterpenoid biosynthesis: 1, 0
- Flavonoid biosynthesis: 1, 0
- MetaCyc:fructose 2,6-bisphosphate biosynthesis: 1, 0
- ADN salvage: 1, 1
- MetaCyc:sulfoquinovosyl diacylglycerol biosynthesis: 1, 1

Biomass reaction BiomassRxn (biomass): 5 H2O, water + 10 Adenosine 5-triphosphate + 6 Nicotinamide adenine dinucleotide phosphate - reduced + 2.5 O2, oxygen + Glucose + 5 H+, proton + Lipid + Nicotinamide adenine dinucleotide + Secondary metabolites and precursors prod. in chloroplast + Pigments + Proteins + Starch, X+5 glucose units => 5 Nicotinamide adenine dinucleotide phosphate + 10 Adenosine 5-diphosphate + 10 Orthophosphate

Biomass reaction PigmentPool (biomass): 0.1305 beta-Carotene + [PR010401] Chlorophyll_a + 0.3212 [PR010401] Chlorophyll_b + 0.0112 Zeaxanthin + 0.0112 Antheraxanthin + 0.1497 Lutein + 0.0596 neoxanthin + 0.0112 Violaxanthin => Pigments